Metabolic pathways - Lysobacter capsici (part 5 of 8)
KEGG pathway lcp01100
Organism: Lysobacter capsici (Prokaryotes > Bacteria > other Gammaproteobacteria > Lysobacter)
Projected from a reference pathway through KEGG orthologs, so not all of it need apply to this organism.

[Thiamine biosynthesis, prokaryotes, AIR (+ DXP/glycine) => TMP/TPP (module M00895, partly present)]
Step 7: 4-Amino-2-methyl-5-(phosphooxymethyl)pyrimidine <=> 4-Amino-5-hydroxymethyl-2-methylpyrimidine diphosphate. ATP + 4-Amino-2-methyl-5-(phosphooxymethyl)pyrimidine <=> ADP + 4-Amino-5-hydroxymethyl-2-methylpyrimidine diphosphate (R04509, EC 2.7.4.7). Catalysed by hydroxymethylpyrimidine/phosphomethylpyrimidine kinase: thiD (LC55x_2031).
Step 8: 4-Amino-5-hydroxymethyl-2-methylpyrimidine diphosphate + 2-(2-Carboxy-4-methylthiazol-5-yl)ethyl phosphate <=> Thiamin monophosphate. 4-Amino-5-hydroxymethyl-2-methylpyrimidine diphosphate + 2-(2-Carboxy-4-methylthiazol-5-yl)ethyl phosphate <=> Thiamin monophosphate + Diphosphate + CO2 (R10712, EC 2.5.1.3). Catalysed by thiamine-phosphate pyrophosphorylase: thiE (LC55x_0980).
Step 9: Thiamin monophosphate <=> Thiamin diphosphate. ATP + Thiamin monophosphate <=> ADP + Thiamin diphosphate (R00617, EC 2.7.4.16). Catalysed by thiamine-monophosphate kinase: thiL (LC55x_4290).

[Tyrosine degradation, tyrosine => homogentisate (module M00044, partly present)]
Step 1: L-Tyrosine <=> 3-(4-Hydroxyphenyl)pyruvate. L-Tyrosine + 2-Oxoglutarate <=> 3-(4-Hydroxyphenyl)pyruvate + L-Glutamate (R00734, EC 2.6.1.1, 2.6.1.9). Catalysed by aspartate aminotransferase: LC55x_3908; histidinol-phosphate aminotransferase: hisC.
Step 2: 3-(4-Hydroxyphenyl)pyruvate <=> Homogentisate. 3-(4-Hydroxyphenyl)pyruvate + Oxygen <=> Homogentisate + CO2 (R02521, EC 1.13.11.27). Catalysed by 4-hydroxyphenylpyruvate dioxygenase: hppD (LC55x_4437).
Step 3: Homogentisate <=> 4-Maleylacetoacetate. Homogentisate + Oxygen <=> 4-Maleylacetoacetate (R02519, EC 1.13.11.5). Catalysed by homogentisate 1,2-dioxygenase: hmgA (LC55x_4435).
Step 4: 4-Maleylacetoacetate <=> 4-Fumarylacetoacetate (R03181, EC 5.2.1.2). Catalysed by maleylacetoacetate isomerase: maiA (LC55x_4391).
Step 5: 4-Fumarylacetoacetate <=> Acetoacetate + Fumarate. Acetoacetate + Fumarate <=> 4-Fumarylacetoacetate + H2O (R01364, EC 3.7.1.2). Catalysed by fumarylacetoacetate (FAA) hydrolase: LC55x_4392.

[Pyridoxal phosphate biosynthesis, erythrose-4P => pyridoxal-P (module M00124, partly present)]
Step 1: D-Erythrose 4-phosphate <=> 4-Phospho-D-erythronate. Reaction R01825. No gene is listed for this step.
Step 2: 4-Phospho-D-erythronate <=> 2-Oxo-3-hydroxy-4-phosphobutanoate. Reaction R04210. No gene is listed for this step.
Step 3: 2-Oxo-3-hydroxy-4-phosphobutanoate <=> O-Phospho-4-hydroxy-L-threonine. O-Phospho-4-hydroxy-L-threonine + 2-Oxoglutarate <=> 2-Oxo-3-hydroxy-4-phosphobutanoate + L-Glutamate (R05085, EC 2.6.1.52). Catalysed by phosphoserine aminotransferase: serC (LC55x_2256).
Step 4: O-Phospho-4-hydroxy-L-threonine <=> 2-Amino-3-oxo-4-phosphonooxybutyrate. O-Phospho-4-hydroxy-L-threonine + NAD+ <=> 2-Amino-3-oxo-4-phosphonooxybutyrate + NADH + H+ (R05681, EC 1.1.1.262). Catalysed by 4-hydroxythreonine-4-phosphate dehydrogenase: pdxA (LC55x_4094).
Step 5: 2-Amino-3-oxo-4-phosphonooxybutyrate <=> 3-Amino-2-oxopropyl phosphate. 2-Amino-3-oxo-4-phosphonooxybutyrate <=> 3-Amino-2-oxopropyl phosphate + CO2 (R07406, EC 1.1.1.262). Catalysed by 4-hydroxythreonine-4-phosphate dehydrogenase: pdxA.
Step 6: 3-Amino-2-oxopropyl phosphate <=> Pyridoxine phosphate. 3-Amino-2-oxopropyl phosphate + 1-Deoxy-D-xylulose 5-phosphate <=> Pyridoxine phosphate + Orthophosphate + 2 H2O (R05838, EC 2.6.99.2). Catalysed by pyridoxine 5-phosphate synthase: pdxJ (LC55x_0014).
Step 7: Pyridoxine phosphate <=> Pyridoxal phosphate. Pyridoxine phosphate + Oxygen <=> Hydrogen peroxide + Pyridoxal phosphate (R00278, EC 1.4.3.5). Catalysed by pyridoxamine 5'-phosphate oxidase: pdxH (LC55x_1284).

[Pantothenate biosynthesis, valine/L-aspartate => pantothenate (module M00119, partly present)]
Step 1: L-Valine <=> 3-Methyl-2-oxobutanoic acid. Reaction R01214 (LC55x_0933, ilvE), as in step 5 of module M00019.
Step 2: 3-Methyl-2-oxobutanoic acid <=> 2-Dehydropantoate. 5,10-Methylenetetrahydrofolate + 3-Methyl-2-oxobutanoic acid + H2O <=> Tetrahydrofolate + 2-Dehydropantoate (R01226, EC 2.1.2.11). Catalysed by 3-methyl-2-oxobutanoate hydroxymethyltransferase: panB (LC55x_2043).
Step 3: 2-Dehydropantoate <=> (R)-Pantoate. Reaction R02472. No gene is listed for this step.
Step 4: New starting compound: L-Aspartate <=> beta-Alanine. L-Aspartate <=> beta-Alanine + CO2 (R00489, EC 4.1.1.11). Catalysed by aspartate 1-decarboxylase: panD (LC55x_2045).
Step 5: (R)-Pantoate + beta-Alanine <=> Pantothenate. ATP + (R)-Pantoate + beta-Alanine <=> AMP + Diphosphate + Pantothenate (R02473, EC 6.3.2.1). Catalysed by pantoate--beta-alanine ligase: panC (LC55x_2044).

[C1-unit interconversion, prokaryotes (module M00140, partly present)]
Step 1: Tetrahydrofolate <=> 5,10-Methylenetetrahydrofolate. 5,10-Methylenetetrahydrofolate + Glycine + H2O <=> Tetrahydrofolate + L-Serine (R00945, EC 2.1.2.1). Catalysed by glycine hydroxymethyltransferase: LC55x_4303.
Step 2: 5,10-Methylenetetrahydrofolate <=> 5,10-Methenyltetrahydrofolate. 5,10-Methylenetetrahydrofolate + NADP+ <=> 5,10-Methenyltetrahydrofolate + NADPH (R01220, EC 1.5.1.5). Catalysed by methylenetetrahydrofolate dehydrogenase (NADP+) / methenyltetrahydrofolate cyclohydrolase: folD (LC55x_2347).
Step 3: 5,10-Methenyltetrahydrofolate <=> 10-Formyltetrahydrofolate. 5,10-Methenyltetrahydrofolate + H2O <=> 10-Formyltetrahydrofolate + H+ (R01655, EC 3.5.4.9). Catalysed by methylenetetrahydrofolate dehydrogenase (NADP+) / methenyltetrahydrofolate cyclohydrolase: folD.
Step 4: 10-Formyltetrahydrofolate <=> Tetrahydrofolate. Reaction R00943. No gene is listed for this step.

[Isoleucine biosynthesis, pyruvate => 2-oxobutanoate (module M00535, partly present)]
Step 1: Pyruvate <=> (R)-2-Methylmalate. Reaction R07399. No gene is listed for this step.
Step 2: (R)-2-Methylmalate <=> 2-Methylmaleate. (R)-2-Methylmalate <=> 2-Methylmaleate + H2O (R03896, EC 4.2.1.35). Catalysed by 3-isopropylmalate/(R)-2-methylmalate dehydratase large subunit: leuC; 3-isopropylmalate/(R)-2-methylmalate dehydratase small subunit: leuD.
Step 3: 2-Methylmaleate <=> D-erythro-3-Methylmalate. 2-Methylmaleate + H2O <=> D-erythro-3-Methylmalate (R03898, EC 4.2.1.35). Catalysed by 3-isopropylmalate/(R)-2-methylmalate dehydratase large subunit: leuC; 3-isopropylmalate/(R)-2-methylmalate dehydratase small subunit: leuD.
Step 4: D-erythro-3-Methylmalate <=> 2-Oxobutanoate. 2-Oxobutanoate + CO2 + NADH + H+ <=> D-erythro-3-Methylmalate + NAD+ (R00994, EC 1.1.1.85). Catalysed by 3-isopropylmalate dehydrogenase: leuB.

[Guanine ribonucleotide degradation, GMP => Urate (module M00959, partly present)]
Step 1: GMP <=> Guanosine. GMP + H2O <=> Guanosine + Orthophosphate (R01227, EC 3.1.3.5). Catalysed by 5'-nucleotidase: LC55x_2813; 5'/3'-nucleotidase: surE.
Step 2: Guanosine <=> Guanine. Guanosine + Orthophosphate <=> Guanine + alpha-D-Ribose 1-phosphate (R02147, EC 2.4.2.1). Catalysed by purine-nucleoside/S-methyl-5'-thioadenosine phosphorylase / adenosine deaminase: LC55x_4247.
Step 3: Guanine <=> Xanthine. Reaction R01676. No gene is listed for this step.
Step 4: Xanthine <=> Urate. Reaction R02103 (LC55x_4591, LC55x_4592, LC55x_4593), as in step 7 of module M00958.

[Thiamine salvage pathway, HMP/HET => TMP (module M00899, partly present)]
Step 1: 5-(2-Hydroxyethyl)-4-methylthiazole <=> 4-Methyl-5-(2-phosphooxyethyl)thiazole. Reaction R04448. No gene is listed for this step.
Step 2: New starting compound: 4-Amino-5-hydroxymethyl-2-methylpyrimidine <=> 4-Amino-2-methyl-5-(phosphooxymethyl)pyrimidine. ATP + 4-Amino-5-hydroxymethyl-2-methylpyrimidine <=> ADP + 4-Amino-2-methyl-5-(phosphooxymethyl)pyrimidine (R03471, EC 2.7.1.49). Catalysed by hydroxymethylpyrimidine/phosphomethylpyrimidine kinase: thiD.
Step 3: 4-Amino-2-methyl-5-(phosphooxymethyl)pyrimidine <=> 4-Amino-5-hydroxymethyl-2-methylpyrimidine diphosphate. Reaction R04509 (thiD), as in step 7 of module M00895.
Step 4: 4-Amino-5-hydroxymethyl-2-methylpyrimidine diphosphate + 4-Methyl-5-(2-phosphooxyethyl)thiazole <=> Thiamin monophosphate. 4-Amino-5-hydroxymethyl-2-methylpyrimidine diphosphate + 4-Methyl-5-(2-phosphooxyethyl)thiazole <=> Diphosphate + Thiamin monophosphate (R03223, EC 2.5.1.3). Catalysed by thiamine-phosphate pyrophosphorylase: thiE.

[Serine biosynthesis, glycerate-3P => serine (module M00020, partly present)]
Step 1: 3-Phospho-D-glycerate <=> 3-Phosphonooxypyruvate. 3-Phospho-D-glycerate + NAD+ <=> 3-Phosphonooxypyruvate + NADH + H+ (R01513, EC 1.1.1.95). Catalysed by D-3-phosphoglycerate dehydrogenase / 2-oxoglutarate reductase: serA (LC55x_3852).
Step 2: 3-Phosphonooxypyruvate <=> O-Phospho-L-serine. O-Phospho-L-serine + 2-Oxoglutarate <=> 3-Phosphonooxypyruvate + L-Glutamate (R04173, EC 2.6.1.52). Catalysed by phosphoserine aminotransferase: serC.
Step 3: O-Phospho-L-serine <=> L-Serine. Reaction R00582. No gene is listed for this step.

[C10-C20 isoprenoid biosynthesis, bacteria (module M00364, partly present)]
Step 1: Dimethylallyl diphosphate + Isopentenyl diphosphate <=> Geranyl diphosphate. Dimethylallyl diphosphate + Isopentenyl diphosphate <=> Diphosphate + Geranyl diphosphate (R01658, EC 2.5.1.1). Catalysed by farnesyl diphosphate synthase: LC55x_1841.
Step 2: Geranyl diphosphate + Isopentenyl diphosphate <=> trans,trans-Farnesyl diphosphate. Geranyl diphosphate + Isopentenyl diphosphate <=> Diphosphate + trans,trans-Farnesyl diphosphate (R02003, EC 2.5.1.10). Catalysed by farnesyl diphosphate synthase: LC55x_1841.
Step 3: trans,trans-Farnesyl diphosphate + Isopentenyl diphosphate <=> Geranylgeranyl diphosphate. Reaction R02061. No gene is listed for this step.

[Acylglycerol degradation (module M00098, partly present)]
Step 1: Triacylglycerol <=> 1,2-Diacyl-sn-glycerol. Triacylglycerol + H2O <=> 1,2-Diacyl-sn-glycerol + Fatty acid (R02250, EC 3.1.1.3). Catalysed by triacylglycerol lipase: lipL (LC55x_1289), LC55x_3140.
Step 2: 1,2-Diacyl-sn-glycerol <=> 1-Acylglycerol. 1,2-Diacyl-sn-glycerol + H2O <=> 1-Acylglycerol + Fatty acid (R02687, EC 3.1.1.3). Catalysed by triacylglycerol lipase: lipL, LC55x_3140.
Step 3: 1-Acylglycerol <=> Glycerol. Reaction R01351. No gene is listed for this step.

[Galactose degradation, Leloir pathway, galactose => alpha-D-glucose-1P (module M00632, partly present)]
Step 1: D-Galactose <=> alpha-D-Galactose (R10619, EC 5.1.3.3). Catalysed by aldose 1-epimerase: LC55x_2848.
Step 2: alpha-D-Galactose <=> alpha-D-Galactose 1-phosphate. Reaction R01092. No gene is listed for this step.
Step 3: alpha-D-Galactose 1-phosphate + UDP-glucose <=> UDP-alpha-D-galactose + D-Glucose 1-phosphate. Reaction R00955. No gene is listed for this step.
Step 4: UDP-alpha-D-galactose <=> UDP-glucose. UDP-glucose <=> UDP-alpha-D-galactose (R00291, EC 5.1.3.2). Catalysed by UDP-glucose 4-epimerase: LC55x_2226.

[UDP-GalNAcA biosynthesis, UDP-GlcNAc => UDP-GalNAcA (module M01036, partly present)]
Step 1: UDP-N-acetyl-alpha-D-glucosamine <=> UDP-N-acetyl-2-amino-2-deoxy-D-glucuronate. UDP-N-acetyl-alpha-D-glucosamine + 2 NAD+ + H2O <=> UDP-N-acetyl-2-amino-2-deoxy-D-glucuronate + 2 NADH + 2 H+ (R00421, EC 1.1.1.136). Catalysed by UDP-N-acetyl-D-glucosamine/UDP-N-acetyl-D-galactosamine dehydrogenase: LC55x_2235.
Step 2: UDP-N-acetyl-2-amino-2-deoxy-D-glucuronate <=> UDP-N-acetyl-D-galactosaminuronic acid. Reaction R08706. No gene is listed for this step.
Step 3: From the substrate of step 1: UDP-N-acetyl-alpha-D-glucosamine <=> UDP-N-acetyl-D-galactosamine. Reaction R00418. No gene is listed for this step.
Step 4: UDP-N-acetyl-D-galactosamine <=> UDP-N-acetyl-D-galactosaminuronic acid. UDP-N-acetyl-D-galactosamine + 2 NAD+ + H2O <=> UDP-N-acetyl-D-galactosaminuronic acid + 2 NADH + 2 H+ (R06894, EC 1.1.1.-). Catalysed by UDP-N-acetyl-D-glucosamine/UDP-N-acetyl-D-galactosamine dehydrogenase: LC55x_2235.

[Further reactions]
  3-Oxopropanoate <=> 3-Hydroxypropanoate. 3-Hydroxypropanoate + NADP+ <=> 3-Oxopropanoate + NADPH + H+ (R09289, EC 1.1.1.-). Catalysed by 3-hydroxypropanoate dehydrogenase: LC55x_0909.
  3-Hydroxypropionyl-CoA <=> Propenoyl-CoA. 3-Hydroxypropionyl-CoA <=> Propenoyl-CoA + H2O (R03045, EC 4.2.1.17). Catalysed by 3-hydroxyacyl-CoA dehydrogenase / enoyl-CoA hydratase / 3-hydroxybutyryl-CoA epimerase: LC55x_3439.
  Propenoyl-CoA <=> Propanoyl-CoA. Propanoyl-CoA + NADP+ <=> Propenoyl-CoA + NADPH + H+ (R00919, EC 1.3.1.-). Catalysed by acrylyl-CoA reductase (NADPH): LC55x_2874.
  7,9,12-Octaketide intermediate 3 <=> Octaketide bicyclic intermediate. 7,9,12-Octaketide intermediate 3 <=> Octaketide bicyclic intermediate + H2O (R09305, EC 4.-.-.-). Catalysed by cyclase: LC55x_1872, LC55x_5553.
  2-Hydroxymuconate semialdehyde <=> 2-Hydroxymuconate. 2-Hydroxymuconate semialdehyde + NAD+ + H2O <=> 2-Hydroxymuconate + NADH + H+ (R02762, EC 1.2.1.85). Catalysed by aminomuconate-semialdehyde/2-hydroxymuconate-6-semialdehyde dehydrogenase: aldH8A1.
  2-Hydroxymuconate <=> gamma-Oxalocrotonate (R03966, EC 5.3.2.6). Catalysed by 4-oxalocrotonate tautomerase: LC55x_4690, LC55x_5017.
  2-Hydroxy-2,4-pentadienoate <=> 4-Hydroxy-2-oxopentanoate. 2-Hydroxy-2,4-pentadienoate + H2O <=> 4-Hydroxy-2-oxopentanoate (R02601, EC 4.2.1.80). Catalysed by 2-keto-4-pentenoate hydratase: LC55x_1529.
  2-Hydroxy-5-methyl-cis,cis-muconic semialdehyde <=> 2-Hydroxy-5-methyl-cis,cis-muconate. 2-Hydroxy-5-methyl-cis,cis-muconic semialdehyde + NAD+ + H2O <=> 2-Hydroxy-5-methyl-cis,cis-muconate + NADH + H+ (R05353, EC 1.2.1.85). Catalysed by aminomuconate-semialdehyde/2-hydroxymuconate-6-semialdehyde dehydrogenase: aldH8A1.
  2-Hydroxy-5-methyl-cis,cis-muconate <=> 2-Oxo-5-methyl-cis-muconate (R05389, EC 5.3.2.6). Catalysed by 4-oxalocrotonate tautomerase: LC55x_4690, LC55x_5017.
  3-Oxo-OPC8-CoA <=> OPC6-CoA. OPC6-CoA + Acetyl-CoA <=> CoA + 3-Oxo-OPC8-CoA (R07891, EC 2.3.1.16). Catalysed by acetyl-CoA acyltransferase: LC55x_2329.
  3-Oxo-OPC6-CoA <=> OPC4-CoA. OPC4-CoA + Acetyl-CoA <=> CoA + 3-Oxo-OPC6-CoA (R07895, EC 2.3.1.16). Catalysed by acetyl-CoA acyltransferase: LC55x_2329.
  3-Oxo-OPC4-CoA <=> (+)-7-Isojasmonic acid CoA. (+)-7-Isojasmonic acid CoA + Acetyl-CoA <=> CoA + 3-Oxo-OPC4-CoA (R07899, EC 2.3.1.16). Catalysed by acetyl-CoA acyltransferase: LC55x_2329.
  Acetoacetyl-CoA <=> (R)-3-Hydroxybutanoyl-CoA. (R)-3-Hydroxybutanoyl-CoA + NADP+ <=> Acetoacetyl-CoA + NADPH + H+ (R01977, EC 1.1.1.36). Catalysed by acetoacetyl-CoA reductase: phbB (LC55x_0595), phbB (LC55x_3335), phbB (LC55x_3338).
  2-Oxoglutarate <=> L-Glutamate. L-Glutamate + NADP+ + H2O <=> 2-Oxoglutarate + Ammonia + NADPH + H+ (R00248, EC 1.4.1.13). Catalysed by glutamate synthase (NADPH) large chain: LC55x_5235; glutamate synthase (NADPH) small chain: gltD (LC55x_5236).
  D-Erythrose 4-phosphate + Glycerone phosphate <=> Sedoheptulose 1,7-bisphosphate. Sedoheptulose 1,7-bisphosphate <=> Glycerone phosphate + D-Erythrose 4-phosphate (R01829, EC 4.1.2.13). Catalysed by fructose-bisphosphate aldolase, class I: fbab.
  Cobyrinate <=> Cob(II)yrinate a,c diamide. Cobyrinate + 2 L-Glutamine + 2 ATP + 2 H2O <=> Cob(II)yrinate a,c diamide + 2 L-Glutamate + 2 ADP + 2 Orthophosphate (R05815, EC 6.3.5.11). Catalysed by cobyrinic acid a,c-diamide synthase: LC55x_4229.
  Glutaryl-CoA <=> Crotonoyl-CoA. Glutaryl-CoA + Electron-transferring flavoprotein <=> Crotonoyl-CoA + Reduced electron-transferring flavoprotein + CO2 (R02488, EC 1.3.8.6). Catalysed by glutaryl-CoA dehydrogenase: fadE7 (LC55x_2164).
  Chorismate <=> Isochorismate (R01717, EC 5.4.4.2). Catalysed by isochorismate synthase: dhbC (LC55x_2739).
  1,4-Dihydroxy-2-naphthoyl-CoA <=> 1,4-Dihydroxy-2-naphthoate. 1,4-Dihydroxy-2-naphthoyl-CoA + H2O <=> 1,4-Dihydroxy-2-naphthoate + CoA (R07262, EC 3.1.2.28). Catalysed by 1,4-dihydroxy-2-naphthoyl-CoA hydrolase: LC55x_0158.
  L-Lysine <=> D-Lysine (R00460, EC 5.1.1.10). Catalysed by amino-acid racemase: LC55x_0075.
  L-2-Aminoadipate 6-semialdehyde <=> L-2-Aminoadipate (R13037). Catalysed by L-aminoadipate-semialdehyde dehydrogenase: aldDH7A1 (LC55x_3369).
  Hydrogenobyrinate <=> Hydrogenobyrinate a,c diamide. Hydrogenobyrinate + 2 L-Glutamine + 2 ATP + 2 H2O <=> Hydrogenobyrinate a,c diamide + 2 Orthophosphate + 2 L-Glutamate + 2 ADP (R05224, EC 6.3.5.9). Catalysed by cobyrinic acid a,c-diamide synthase: LC55x_4229.
  Hydroxypyruvate <=> D-Glycerate. D-Glycerate + NAD+ <=> Hydroxypyruvate + NADH + H+ (R01388, EC 1.1.1.81). Catalysed by glyoxylate/hydroxypyruvate/2-ketogluconate reductase: gyaR (LC55x_3036).
  2-Phosphoglycolate <=> Glycolate. 2-Phosphoglycolate + H2O <=> Glycolate + Orthophosphate (R01334, EC 3.1.3.18). Catalysed by phosphoglycolate phosphatase: LC55x_1088.
  Glycolate + Oxygen <=> Glyoxylate + Hydrogen peroxide (R00475, EC 1.1.3.15). Catalysed by glycolate dehydrogenase iron-sulfur subunit: LC55x_4400.
  Hydroxypyruvate <=> D-Glycerate. D-Glycerate + NADP+ <=> Hydroxypyruvate + NADPH + H+ (R01392, EC 1.1.1.79, 1.1.1.81). Catalysed by glyoxylate/hydroxypyruvate/2-ketogluconate reductase: gyaR.
  D-Glycerate <=> 3-Phospho-D-glycerate. ATP + D-Glycerate <=> ADP + 3-Phospho-D-glycerate (R01514, EC 2.7.1.31). Catalysed by D-glycerate 3-kinase: LC55x_1283.
  Demethylmenaquinol <=> Menaquinol. Demethylmenaquinol + S-Adenosyl-L-methionine <=> Menaquinol + S-Adenosyl-L-homocysteine (R09736, EC 2.1.1.163). Catalysed by demethylmenaquinone methyltransferase / 2-methoxy-6-polyprenyl-1,4-benzoquinol methylase: ubiE.
  trans-Cinnamate <=> cis-3-(3-Carboxyethenyl)-3,5-cyclohexadiene-1,2-diol. trans-Cinnamate + Oxygen + NADH + H+ <=> cis-3-(3-Carboxyethenyl)-3,5-cyclohexadiene-1,2-diol + NAD+ (R06783, EC 1.14.12.19). Catalysed by 3-phenylpropionate/trans-cinnamate dioxygenase ferredoxin component: bnzC (LC55x_1397).
  5-Carboxy-2-pentenoyl-CoA <=> (3S)-3-Hydroxyadipyl-CoA. 5-Carboxy-2-pentenoyl-CoA + H2O <=> (3S)-3-Hydroxyadipyl-CoA (R06942, EC 4.2.1.17). Catalysed by 3-hydroxyacyl-CoA dehydrogenase / enoyl-CoA hydratase / 3-hydroxybutyryl-CoA epimerase: LC55x_3439.
  (3S)-3-Hydroxyadipyl-CoA <=> 3-Oxoadipyl-CoA. (3S)-3-Hydroxyadipyl-CoA + NAD+ <=> 3-Oxoadipyl-CoA + NADH + H+ (R06941, EC 1.1.1.35). Catalysed by 3-hydroxyacyl-CoA dehydrogenase / enoyl-CoA hydratase / 3-hydroxybutyryl-CoA epimerase: LC55x_3439.
  3-Oxoadipyl-CoA <=> Succinyl-CoA. Succinyl-CoA + Acetyl-CoA <=> CoA + 3-Oxoadipyl-CoA (R00829, EC 2.3.1.16). Catalysed by acetyl-CoA acyltransferase: LC55x_2329.
  Coproporphyrin III <=> Fe-coproporphyrin III. Fe-coproporphyrin III + 2 H+ <=> Coproporphyrin III + Fe2+ (R11329, EC 4.99.1.9). Catalysed by protoporphyrin/coproporphyrin ferrochelatase: hemH.
  Oxaloacetate <=> L-Aspartate. L-Aspartate + 2-Oxoglutarate <=> Oxaloacetate + L-Glutamate (R00355, EC 2.6.1.1). Catalysed by aspartate aminotransferase: LC55x_3908.
  Pyruvate <=> L-Alanine. L-Alanine + 2-Oxoglutarate <=> Pyruvate + L-Glutamate (R00258, EC 2.6.1.2). Catalysed by alanine-synthesizing transaminase: LC55x_0590.
  Anthraniloyl-CoA <=> 2-Methylquinolin-4-ol. Anthraniloyl-CoA + 2 Malonyl-CoA <=> 2-Methylquinolin-4-ol + 3 CO2 + 3 CoA (R12049, EC 2.3.1.-). Catalysed by acyl carrier protein: acpP (LC55x_3447), LC55x_5093, LC55x_5417.
  Indoleglycerol phosphate <=> Indole. Indoleglycerol phosphate <=> Indole + D-Glyceraldehyde 3-phosphate (R02340, EC 4.2.1.20). Catalysed by tryptophan synthase alpha chain: trpA; tryptophan synthase beta chain: trpB.
  Acetate <=> Acetyl phosphate. ATP + Acetate <=> ADP + Acetyl phosphate (R00315, EC 2.7.2.1). Catalysed by acetate kinase: LC55x_5377.
  Acetate <=> Acetyl-CoA. ATP + Acetate + CoA <=> AMP + Diphosphate + Acetyl-CoA (R00235, EC 6.2.1.1). Catalysed by acetyl-CoA synthetase: acs (LC55x_5156).
  5,10-Methylenetetrahydrofolate <=> 5-Methyltetrahydrofolate. 5-Methyltetrahydrofolate + NAD+ <=> 5,10-Methylenetetrahydrofolate + NADH + H+ (R07168, EC 1.5.1.54). Catalysed by methylenetetrahydrofolate reductase (NADH): metF (LC55x_1144).
  L-4-Hydroxyphenylglycine + L-Arginine + L-Serine <=> Nocardicin G. 5 ATP + 3 L-4-Hydroxyphenylglycine + L-Arginine + L-Serine + H2O <=> 5 AMP + 5 Diphosphate + Nocardicin G + L-4-Hydroxyphenylglycyl-L-arginine (R10880). Catalysed by MbtH protein: LC55x_2631, LC55x_2725.
  2-Dehydro-3-deoxy-D-gluconate <=> 2-Dehydro-3-deoxy-6-phospho-D-gluconate. ATP + 2-Dehydro-3-deoxy-D-gluconate <=> ADP + 2-Dehydro-3-deoxy-6-phospho-D-gluconate (R01541, EC 2.7.1.45). Catalysed by 2-dehydro-3-deoxygluconokinase: LC55x_1534.
  Thiamin monophosphate <=> Thiamine. Thiamin monophosphate + H2O <=> Thiamine + Orthophosphate (R02135, EC 3.1.3.1, 3.1.3.100). Catalysed by alkaline phosphatase: akp3, alpP; ribosome biogenesis GTPase / thiamine phosphate phosphatase: rsgA (LC55x_0592).
  Starch <=> Maltodextrin. Starch + n H2O <=> (n+1) Maltodextrin (R11261, EC 3.2.1.68). Catalysed by isoamylase: iam (LC55x_2586).
  L-Threonine <=> 2-Oxobutanoate. L-Threonine <=> 2-Oxobutanoate + Ammonia (R00996, EC 4.3.1.19). Catalysed by threonine dehydratase: sry1 (LC55x_0113), LC55x_0932.
  (Gal)1 (GlcNAc)2 (S)1 <=> (Gal)1 (GlcNAc)1 (S)1. G13074 + H2O <=> G01391 + N-Acetyl-D-glucosamine (R07809, EC 3.2.1.52). Catalysed by hexosaminidase: LC55x_0185, LC55x_2494.
  (Gal)1 (GlcNAc)2 (S)2 <=> (Gal)1 (GlcNAc)1 (S)1. G13073 + H2O <=> G01391 + N-Acetyl-D-glucosamine 6-sulfate (R07810, EC 3.2.1.52). Catalysed by hexosaminidase: LC55x_0185, LC55x_2494.
  L-Tryptophan <=> 7-Chloro-L-tryptophan. L-Tryptophan + FADH2 + Cl- + Oxygen + H+ <=> 7-Chloro-L-tryptophan + FAD + 2 H2O (R09570, EC 1.14.19.9). Catalysed by tryptophan 7-halogenase: LC55x_4850.
  7,8-Dihydroneopterin 3'-triphosphate <=> 6-Pyruvoyltetrahydropterin. 7,8-Dihydroneopterin 3'-triphosphate <=> 6-Pyruvoyltetrahydropterin + Triphosphate (R04286, EC 4.2.3.12). Catalysed by 6-pyruvoyltetrahydropterin/6-carboxytetrahydropterin synthase: queD.
  Ammonia <=> L-Glutamine. ATP + L-Glutamate + Ammonia <=> ADP + Orthophosphate + L-Glutamine (R00253, EC 6.3.1.2). Catalysed by glutamine synthetase: glnA (LC55x_0205).
  (2R)-3-Sulfolactate <=> 3-Sulfopyruvate. (2R)-3-Sulfolactate + NAD+ <=> 3-Sulfopyruvate + NADH + H+ (R07136, EC 1.1.1.37). Catalysed by malate dehydrogenase: mdh.
  N-Acetylornithine <=> L-Ornithine. N-Acetylornithine + H2O <=> Acetate + L-Ornithine (R00669, EC 3.5.1.16). Catalysed by acetylornithine deacetylase: argE.
  L-Arginine <=> L-Ornithine + Urea. L-Arginine + H2O <=> L-Ornithine + Urea (R00551, EC 3.5.3.1). Catalysed by arginase: rocF (LC55x_2008), rocF (LC55x_4460), LC55x_4769.
  3-Oxopropanoate <=> Acetyl-CoA. 3-Oxopropanoate + CoA + NAD+ <=> Acetyl-CoA + CO2 + NADH + H+ (R00705, EC 1.2.1.18, 1.2.1.27). Catalysed by malonate-semialdehyde dehydrogenase (acetylating) / methylmalonate-semialdehyde dehydrogenase: mmsA (LC55x_2446), mmsA (LC55x_2899).
  3-Oxopropanoate <=> Acetyl-CoA. 3-Oxopropanoate + CoA + NADP+ <=> Acetyl-CoA + CO2 + NADPH + H+ (R00706, EC 1.2.1.18). Catalysed by malonate-semialdehyde dehydrogenase (acetylating) / methylmalonate-semialdehyde dehydrogenase: mmsA.
  Acetoacetate <=> (R)-3-Hydroxybutanoate. (R)-3-Hydroxybutanoate + NAD+ <=> Acetoacetate + NADH + H+ (R01361, EC 1.1.1.30). Catalysed by 3-hydroxybutyrate dehydrogenase: LC55x_1407.
  1-Dephospho-KDO2-lipid A <=> 1-PEtN-KDO2-lipid A. Phosphatidylethanolamine + 1-Dephospho-KDO2-lipid A <=> Diacylglycerol + 1-PEtN-KDO2-lipid A (R12202, EC 2.7.8.43). Catalysed by lipid A ethanolaminephosphotransferase: LC55x_5008.
  4'-Dephosphorylated 1-PEtN-KDO-lipid A <=> H. pylori KDO-lipid A. 4'-Dephosphorylated 1-PEtN-KDO-lipid A + H2O <=> H. pylori KDO-lipid A + (R)-3-(Tetradecanoyloxy)hexadecanoic acid (R12204, EC 3.1.1.-). Catalysed by lipid A 3-O-deacylase: LC55x_4737.
  UDP-glucose <=> Amylose. UDP-glucose + Amylose <=> UDP + Amylose (R00292, EC 2.4.1.11). Catalysed by glycogen synthase: LC55x_2688.
  L-Serine <=> Pyruvate. L-Serine <=> Pyruvate + Ammonia (R00220, EC 4.3.1.17, 4.3.1.19). Catalysed by L-serine dehydratase: LC55x_1262; threonine dehydratase: sry1, LC55x_0932.
  8-Amino-7-(carboxyamino)nonanoate <=> Dethiobiotin. 8-Amino-7-(carboxyamino)nonanoate + ATP <=> Dethiobiotin + ADP + Orthophosphate (R12934, EC 6.3.3.3). Catalysed by dethiobiotin synthetase: bioD.
  S-Adenosyl-L-homocysteine <=> L-Homocysteine. S-Adenosyl-L-homocysteine + H2O <=> Adenosine + L-Homocysteine (R00192, EC 3.13.2.1). Catalysed by adenosylhomocysteinase: ahcY (LC55x_1153).
  1D-myo-Inositol 3-phosphate <=> myo-Inositol. 1D-myo-Inositol 3-phosphate + H2O <=> myo-Inositol + Orthophosphate (R01187, EC 3.1.3.25). Catalysed by myo-inositol-1(or 4)-monophosphatase: LC55x_1730.
  L-Arginine <=> Agmatine. L-Arginine <=> Agmatine + CO2 (R00566, EC 4.1.1.19). Catalysed by arginine decarboxylase: speA (LC55x_0423).
  gamma-L-Glutamylputrescine <=> gamma-Glutamyl-gamma-aminobutyraldehyde. gamma-L-Glutamylputrescine + H2O + Oxygen <=> gamma-Glutamyl-gamma-aminobutyraldehyde + Ammonia + Hydrogen peroxide (R07415, EC 1.4.3.-). Catalysed by gamma-glutamylputrescine oxidase: LC55x_2324.
  L-Tyrosine <=> 3,4-Dihydroxy-L-phenylalanine. L-Tyrosine + Oxygen <=> 3,4-Dihydroxy-L-phenylalanine + H2O (R00731, EC 1.14.18.1). Catalysed by tyrosinase: LC55x_3156.
  (S)-Malate <=> Pyruvate + CO2. (S)-Malate + NADP+ <=> Pyruvate + CO2 + NADPH + H+ (R00216, EC 1.1.1.40). Catalysed by malate dehydrogenase (oxaloacetate-decarboxylating)(NADP+): LC55x_0602.
  2-Oxo-2,3-dihydrofuran-5-acetate <=> 3-Oxoadipate. 2-Oxo-2,3-dihydrofuran-5-acetate + H2O <=> 3-Oxoadipate (R02991, EC 3.1.1.24). Catalysed by 3-oxoadipate enol-lactonase: LC55x_2536; 3-oxoadipate enol-lactonase / 4-carboxymuconolactone decarboxylase: pcaC (LC55x_1059).
  sn-Glycerol 3-phosphate <=> 1-Acyl-sn-glycerol 3-phosphate. sn-Glycerol 3-phosphate + Acyl-CoA <=> 1-Acyl-sn-glycerol 3-phosphate + CoA (R00851, EC 2.3.1.15). Catalysed by glycerol-3-phosphate O-acyltransferase: plsB (LC55x_5199).
  1,2-Diacyl-sn-glycerol <=> Triacylglycerol. Triacylglycerol + CoA <=> 1,2-Diacyl-sn-glycerol + Acyl-CoA (R02251, EC 2.3.1.20). Catalysed by wax synthase / diacylglycerol O-acyltransferase: LC55x_2752.
  (S)-1-Pyrroline-5-carboxylate <=> L-Proline. L-Proline + NAD+ <=> (S)-1-Pyrroline-5-carboxylate + NADH + H+ (R01248, EC 1.5.1.2). Catalysed by pyrroline-5-carboxylate reductase: proC.
  3-(Methylthio)propanoyl-CoA <=> 3-(Methylthio)acryloyl-CoA. 3-(Methylthio)propanoyl-CoA + Acceptor <=> 3-(Methylthio)acryloyl-CoA + Reduced acceptor (R11130, EC 1.3.99.41). Catalysed by 3-(methylsulfanyl)propanoyl-CoA dehydrogenase: LC55x_1687.
  Chorismate <=> Prephenate (R01715, EC 5.4.99.5). Catalysed by chorismate mutase / prephenate dehydratase: pheA (LC55x_2257).
  Prephenate <=> Phenylpyruvate. Prephenate <=> Phenylpyruvate + H2O + CO2 (R01373, EC 4.2.1.51). Catalysed by chorismate mutase / prephenate dehydratase: pheA.
  Phenylpyruvate <=> L-Phenylalanine. L-Phenylalanine + 2-Oxoglutarate <=> Phenylpyruvate + L-Glutamate (R00694, EC 2.6.1.1, 2.6.1.9). Catalysed by aspartate aminotransferase: LC55x_3908; histidinol-phosphate aminotransferase: hisC.
  L-Ornithine <=> D-Ornithine (R00672, EC 5.1.1.10). Catalysed by amino-acid racemase: LC55x_0075.
  L-Arogenate <=> L-Phenylalanine. L-Arogenate <=> L-Phenylalanine + H2O + CO2 (R00691, EC 4.2.1.51). Catalysed by chorismate mutase / prephenate dehydratase: pheA.
  N-Acetyl-D-glucosamine <=> N-Acetyl-D-glucosamine 6-phosphate. ATP + N-Acetyl-D-glucosamine <=> ADP + N-Acetyl-D-glucosamine 6-phosphate (R01201, EC 2.7.1.59). Catalysed by N-acetylglucosamine kinase: nagK (LC55x_1550).
  O-Acetyl-L-serine + Hydrogen sulfide <=> L-Cysteine. O-Acetyl-L-serine + Hydrogen sulfide <=> L-Cysteine + Acetate (R00897, EC 2.5.1.47). Catalysed by cysteine synthase: cysK (LC55x_1099), cysK (LC55x_1363), cysK (LC55x_2696).
  Sphingosine 1-phosphate <=> Ethanolamine phosphate. Sphingosine 1-phosphate <=> Ethanolamine phosphate + Hexadecenal (R06516, EC 4.1.2.27). Catalysed by sphinganine-1-phosphate aldolase: LC55x_2632.
  D-Glucose 1-phosphate <=> D-Glucose 6-phosphate (R08639, EC 5.4.2.2). Catalysed by phosphoglucomutase: pgm; phosphomannomutase / phosphoglucomutase: LC55x_0435.
  Hexadecanoic acid <=> Palmitoyl-CoA. ATP + Hexadecanoic acid + CoA <=> AMP + Palmitoyl-CoA + Diphosphate (R01280, EC 6.2.1.3). Catalysed by long-chain-fatty-acid---CoA ligase: fadD (LC55x_2502), LC55x_5370.
  Ubiquinone + NADH + H+ => Ubiquinol + NAD+. Ubiquinone + NADH + H+ + 4 H+ <=> Ubiquinol + NAD+ + 4 H+ (R11945, EC 7.1.1.2). Catalysed by NADH-quinone oxidoreductase subunit A: LC55x_3016; NADH-quinone oxidoreductase subunit B: LC55x_3015; NADH-quinone oxidoreductase subunit C: nuoC (LC55x_3014); NADH-quinone oxidoreductase subunit D: nuoD (LC55x_3013); NADH-quinone oxidoreductase subunit E: nuoE (LC55x_3012); NADH-quinone oxidoreductase subunit F: nuoF (LC55x_3011); NADH-quinone oxidoreductase subunit G: nuoG (LC55x_3010); NADH-quinone oxidoreductase subunit H: LC55x_3009; NADH-quinone oxidoreductase subunit I: LC55x_3008; NADH-quinone oxidoreductase subunit J: LC55x_3007; NADH-quinone oxidoreductase subunit K: nuoK (LC55x_3006); NADH-quinone oxidoreductase subunit L: LC55x_3005; NADH-quinone oxidoreductase subunit M: LC55x_3004; NADH-quinone oxidoreductase subunit N: LC55x_3003.
  D-Ribose 5-phosphate <=> 5-Phospho-alpha-D-ribose 1-diphosphate. ATP + D-Ribose 5-phosphate <=> AMP + 5-Phospho-alpha-D-ribose 1-diphosphate (R01049, EC 2.7.6.1). Catalysed by ribose-phosphate pyrophosphokinase: prs (LC55x_3976), prs (LC55x_5380).
  2-Oxoadipate <=> Glutaryl-CoA. 2-Oxoadipate + CoA + NAD+ <=> Glutaryl-CoA + CO2 + NADH + H+ (R01933, EC 1.2.1.-). Catalysed by dihydrolipoyl dehydrogenase: lpdA; 2-oxoglutarate dehydrogenase E2 component (dihydrolipoamide succinyltransferase): sucB.
